Salmonella_typhimurium_LT2_SEED_model (yw595/SEED): Coenzyme B12 biosynthesis
Organism: Salmonella enterica subsp. enterica serovar Typhimurium str. LT2
26 reactions and 17 genes.

1. precorrin-6Y:NADP+ oxidoreductase, EC 1.3.1.54
   NADP + Precorrin 6B <-> NADPH + H+ + Precorrin 6A  (cytosol)
   Genes: peg.1951

2. adenosylcobyric acid:(R)-1-aminopropan-2-ol ligase (ADP-forming), EC 6.3.1.10
   ATP + 1-Aminopropan-2-ol + Adenosylcobyric acid <-> ADP + Phosphate + H+ + Adenosyl cobinamide  (cytosol)
   Genes: peg.1959

3. Adenosyl cobinamide kinase, EC 2.7.1.156
   ATP + Adenosyl cobinamide <-> ADP + H+ + Adenosyl cobinamide phosphate  (cytosol)
   Genes: peg.1943

4. adenosylcobyric acid:(R)-1-aminopropan-2-yl phosphate ligase, EC 6.3.1.10
   ATP + (R)-1-Aminopropan-2-yl phosphate + Adenosylcobyric acid <-> ADP + Phosphate + 2 H+ + Adenosyl cobinamide phosphate  (cytosol)
   Genes: peg.1959

5. rxn04413, EC 2.7.1.156
   GTP + Adenosyl cobinamide <-> GDP + H+ + Adenosyl cobinamide phosphate  (cytosol)
   Genes: peg.1943

6. ATP:cobinamide Cobeta-adenosyltransferase, EC 2.5.1.17
   ATP + Cobinamide <-> Triphosphate + Adenosyl cobinamide  (cytosol)
   Genes: (peg.1664) or (peg.1975)

7. cob(I)alamin adenosyltransferase, EC 2.5.1.17
   ATP + Cbl <-> Calomide + Triphosphate  (cytosol)
   Genes: (peg.1664) or (peg.1975)

8. NADH:cob(II)alamin oxidoreductase, EC 1.16.1.4
   NAD + H+ + 2 Cbl <-> NADH + 2 Vitamin B12r  (cytosol)
   Genes: peg.1978

9. S-Adenosyl-L-methionine:precorrin-4 C20-methyltransferase, EC 2.1.1.130
   S-Adenosyl-L-methionine + H+ + Precorrin 2 <-> S-Adenosyl-homocysteine + Precorrin 3A  (cytosol)
   Genes: peg.1949

10. rxn07588, EC 2.1.1.-, 2.1.1.132
   S-Adenosyl-L-methionine + Cobalt-precorrin 6B <-> S-Adenosyl-homocysteine + H+ + Cobalt-precorrin 7  (cytosol)
   Genes: peg.1956

11. cobalt-precorrin-4 methyltransferase, EC 2.1.1.133
   S-Adenosyl-L-methionine + Cobalt-precorrin 4 <-> S-Adenosyl-homocysteine + Cobalt-precorrin 5  (cytosol)
   Genes: peg.1954

12. rxn07589, EC 2.1.1.196
   S-Adenosyl-L-methionine + Cobalt-precorrin 7 <-> CO2 + S-Adenosyl-homocysteine + Cobalt-precorrin 8  (cytosol)
   Genes: peg.1955

13. S-adenosyl-L-methionine:cobalt-factor-II C20-methyltransferase, EC 2.1.1.151
   S-Adenosyl-L-methionine + Cobalt-precorrin 2 <-> S-Adenosyl-homocysteine + H+ + Cobalt-precorrin 3  (cytosol)
   Genes: peg.1949

14. S-Adenosyl-L-methionine:precorrin-3B C17-methyltransferase, EC 2.1.1.131
   S-Adenosyl-L-methionine + Precorrin 3B <-> S-Adenosyl-homocysteine + 2 H+ + Precorrin 4  (cytosol)
   Genes: peg.1952

15. rxn07587, EC 2.1.1.195
   S-Adenosyl-L-methionine + Cobalt-precorrin 5B <-> S-Adenosyl-homocysteine + H+ + Cobalt-precorrin 6  (cytosol)
   Genes: peg.1957

16. S-Adenosyl-L-methionine:1-precorrin-6Y C5,15-methyltransferase, EC 2.1.1.132
   2 S-Adenosyl-L-methionine + Precorrin 6B <-> CO2 + 2 S-Adenosyl-homocysteine + 2 H+ + Precorrin 8  (cytosol)
   Genes: peg.1955 and peg.1956

17. S-adenosyl-L-methionine:precorrin-4 C11 methyltransferase, EC 2.1.1.133
   S-Adenosyl-L-methionine + Precorrin 4 <-> S-Adenosyl-homocysteine + H+ + Precorrin 5  (cytosol)
   Genes: peg.1954

18. precorrin-3B C17-methyltransferase, EC 2.1.1.131
   S-Adenosyl-L-methionine + Cobalt-precorrin 3 <-> S-Adenosyl-homocysteine + H+ + Cobalt-precorrin 4  (cytosol)
   Genes: peg.1952

19. Precorrin 8X 11,12-methylmutase, EC 5.4.1.2
   H+ + Precorrin 8 <-> Hydrogenobyrinate  (cytosol)
   Genes: peg.1958

20. Hydrogenobyrinate  <=> Hydrogenobyrinate a,c diamide
   H2O + 2 ATP + 2 L-Glutamine + Hydrogenobyrinate <-> 2 ADP + PPi + 2 L-Glutamate + Hydrogenobyrinate diamide  (cytosol)
   Genes: peg.1960

21. rxn06979, EC 6.3.1.-
   2 H2O + 2 ATP + 2 L-Glutamine + Cobyrinate <-> 2 ADP + 2 Phosphate + 2 L-Glutamate + 2 H+ + Cob(II)yrinate diamide  (cytosol)
   Genes: peg.1960

22. precorrin-6A reductase, EC 1.3.1.54
   NADPH + H+ + Cobalt-precorrin 6 <-> NADP + Cobalt-precorrin 6B  (cytosol)
   Genes: peg.1951

23. precorrin-8X methylmutase, EC 5.4.1.2
   Cobalt-precorrin 8 <-> Cobyrinate  (cytosol)
   Genes: peg.1958

24. rxn07586, EC 3.7.1.12
   H2O + Cobalt-precorrin 5 <-> H+ + Acetaldehyde + Cobalt-precorrin 5B  (cytosol)
   Genes: peg.1953

25. sirohydrochlorin cobalt-lyase, EC 4.99.1.3
   2 H+ + Co2+ + Sirohydrochlorin <-> Cobalt-precorrin 2  (cytosol)
   Genes: peg.1950

26. rxn04386, EC 2.7.1.-, 2.7.1.177
   L-Threonine -> L-Threonine phosphate  (cytosol)
   Genes: peg.1983